One subsystem of LPL_RA10 (Devlin-Moyer/macaw), a genome-scale metabolic model of Lactiplantibacillus plantarum WCFS1: 3 reactions and 2 genes.

- 2 acetyl-CoA ⇌ acetoacetyl-CoA + CoA in the system. acetyl-CoA acetyltransferase;acetyl-CoA C-acetyltransferase;acetoacetyl-CoA beta-ketothiolase;acetoacetyl-CoA thiolase (EC 2.3.1.9), encoded by lp_0447.
- acetoacetyl-CoA + acetyl-CoA + H2O ⇌ (S)-3-hydroxy-3-methylglutaryl-CoA + CoA + H+ in the system. hydroxymethylglutaryl-CoA synthase;hydroxymethyl glutaryl-CoA synthase;hydroxymethylglutaryl CoA synthase (EC 2.3.3.10), encoded by lp_2067.
- CoA + (R)-mevalonate + 2 NADP+ ⇌ (S)-3-hydroxy-3-methylglutaryl-CoA + 2 NADPH + 2 H+ in the system. hydroxymethylglutaryl-CoA reductase;3-hydroxy-3-methylglutaryl coenzyme A reductase;3-hydroxy-3methylglutary-CoA reductase;3-hydroxy-3-methylglutaryl-coenzyme A reductase;3-hydroxy-3-methylglutaryl-CoA reductase (EC 1.1.1.34), encoded by lp_0447.

Genes: lp_0447, lp_2067

Subsystem: mevalonate pathway II (archaea)